Lactobacillus plantarum strain 1 (Tjmoutinho/Lactobacillus): Histidine metabolism
Organism: Lactiplantibacillus plantarum
15 reactions and 15 genes.
The model file names no subsystems; reactions are grouped by the subsystem or pathway that their identifiers have in BiGG, VMH, KEGG or MetaCyc, so a group may be only a fragment of its pathway.

reaction | equation | compartment | EC | gene rule | PMID
5-Amino-2-oxopentanoate:2-oxoglutarate aminotransferase | 2-Oxoglutarate + L-histidinol-phosphate <=> L-Glutamate + imidazole acetol-phosphate | cytosol | 2.6.1.9 | 1590_._240_._peg_._566 | -
N-Formimino-L-glutamate formiminohydrolase | L-Glutamate + Formamide => H2O + N-Formimino-L-glutamate | cytosol | 3.5.3.8 | 1590_._240_._peg_._446 | -
5-Formiminotetrahydrofolate:L-glutamate N-formiminotransferase | L-Glutamate + 5-Formiminotetrahydrofolate <=> Tetrahydrofolate + N-Formimino-L-glutamate | cytosol | 2.1.2.5 | 1590_._240_._peg_._934 | -
1-(5-phospho-D-ribosyl)-ATP:diphosphate phospho-alpha-D-ribosyl-transferase | ATP + PRPP => PPi + H+ + Phosphoribosyl-ATP | cytosol | 2.4.2.17 | 1590_._240_._peg_._557 | -
Phosphoribosyl-ATP pyrophosphohydrolase | H2O + Phosphoribosyl-ATP => PPi + 2 H+ + Phosphoribosyl-AMP | cytosol | 3.6.1.31 | 1590_._240_._peg_._564 and 1590_._240_._peg_._565 | -
1-(5-phospho-D-ribosyl)-AMP 1,6-hydrolase | H2O + Phosphoribosyl-AMP <=> phosphoribosylformiminoaicar-phosphate | cytosol | 3.5.4.19 | 1590_._240_._peg_._564 and 1590_._240_._peg_._565 | -
N-(5'-Phospho-D-ribosylformimino)-5-amino-1- (5''-phospho-D-ribosyl)-4-imidazolecarboxamide ketol-isomerase | H+ + phosphoribosylformiminoaicar-phosphate <=> phosphoribulosylformimino-AICAR-phosphate | cytosol | 5.3.1.16 | 1590_._240_._peg_._562 | -
Imidazole-glycerol-3-phosphate synthase | L-Glutamine + phosphoribulosylformimino-AICAR-phosphate => L-Glutamate + 2 H+ + D-erythro-imidazol-glycerol-phosphate + AICAR | cytosol | 2.4.2.-, 4.1.3.-, 4.3.2.10 | 1590_._240_._peg_._563 | -
D-erythro-1-(Imidazol-4-yl)glycerol 3-phosphate hydro-lyase | D-erythro-imidazol-glycerol-phosphate => H2O + imidazole acetol-phosphate | cytosol | 4.2.1.19 | 1590_._240_._peg_._560 or 1590_._240_._peg_._232 | -
L-Histidinol-phosphate phosphohydrolase | H2O + L-histidinol-phosphate => Phosphate + L-Histidinol | cytosol | 3.1.3.15 | 1590_._240_._peg_._556 | -
L-Histidinol:NAD+ oxidoreductase | NAD + L-Histidinol <=> NADH + H+ + L-Histidinal | cytosol | 1.1.1.23 | 1590_._240_._peg_._559 or 1590_._240_._peg_._559 | -
L-Histidinal:NAD+ oxidoreductase | H2O + NAD + L-Histidinal => NADH + 2 H+ + L-Histidine | cytosol | 1.1.1.23 | 1590_._240_._peg_._559 or 1590_._240_._peg_._559 | -
beta-Alanyl-N(pai)-methyl-L-histidine hydrolase | H2O + Anserine <=> beta-Alanine + 1-Methylhistidine | cytosol | 3.4.13.20, 3.4.13.5 | 1590_._240_._peg_._1436 | -
N-Formyl-L-aspartate amidohydrolase | H2O + N-Formyl-L-aspartate <=> L-Aspartate + Formate | cytosol | 3.5.1.15, 3.5.1.8 | 1590_._240_._peg_._525 | -
Imidazole acetaldehyde:NAD+ oxidoreductase | H2O + NAD + Imidazole acetaldehyde => NADH + 2 H+ + 4-Imidazoleacetate | cytosol | 1.2.1.3 | 1590_._240_._peg_._43 | -

Genes: 1590_._240_._peg_._566, 1590_._240_._peg_._557, 1590_._240_._peg_._556, 1590_._240_._peg_._559, 1590_._240_._peg_._564, 1590_._240_._peg_._565, 1590_._240_._peg_._1436, 1590_._240_._peg_._562, 1590_._240_._peg_._525, 1590_._240_._peg_._563, 1590_._240_._peg_._43, 1590_._240_._peg_._446, 1590_._240_._peg_._560, 1590_._240_._peg_._232, 1590_._240_._peg_._934